One subsystem of Pseudomonas_mandelii (AuReMe/HoloInteract), a genome-scale metabolic model of Pseudomonas mandelii: 5 reactions and 4 genes.

- D-glucopyranose + ATP -> D-glucopyranose 6-phosphate + ADP + H+ in the cytosol. glucokinase, encoded by K3369_RS24375.
- α-D-glucopyranose 1-phosphate <-> D-glucopyranose 6-phosphate in the cytosol. phosphoglucomutase (alpha-D-glucose-1,6-bisphosphate-dependent), encoded by K3369_RS15795.
- a glycogen + phosphate -> α-D-glucopyranose 1-phosphate + an α-limit dextrin in the cytosol. glycogen/starch/alpha-glucan phosphorylase, encoded by K3369_RS02700.
- an α-limit dextrin -> a debranched α-limit dextrin in the cytosol. 4-alpha-glucanotransferase, encoded by K3369_RS14510.
- a debranched α-limit dextrin + phosphate -> α-D-glucopyranose 1-phosphate in the cytosol. glycogen/starch/alpha-glucan phosphorylase, encoded by K3369_RS02700.

Genes: K3369_RS24375, K3369_RS02700, K3369_RS15795, K3369_RS14510

Subsystem: glycogen degradation II